mandelate degradation I in an organism or community that the file does not name
Subsystem of C_difficile_630 (cumbof/muODE), a genome-scale metabolic model of an organism or community that the file does not name. It holds 11 reactions and 2 genes.

- H2O + NAD + p-Hydroxybenzaldehyde ⇌ 2 H+ + NADH + 4-Hydroxybenzoate in the cytosol. 4-hydroxybenzaldehyde:NAD+ oxidoreductase (EC 1.2.1.28), encoded by NC_009089_1_2292 or NC_009089_1_594.
- H2O + NADP + p-Hydroxybenzaldehyde ⇌ 2 H+ + NADPH + 4-Hydroxybenzoate in the cytosol. 4-Hydroxybenzaldehyde:NADP+ oxidoreductase (EC 1.2.1.96), encoded by NC_009089_1_2292 or NC_009089_1_594.
- H2O + NAD + Benzaldehyde ⇌ 2 H+ + NADH + Benzoate in the cytosol. Benzaldehyde:NAD+ oxidoreductase (EC 1.2.1.28), encoded by NC_009089_1_2292 or NC_009089_1_594.
- H2O + NADP + Benzaldehyde ⇌ 2 H+ + NADPH + Benzoate in the cytosol. benzaldehyde:NADP+ oxidoreductase (EC 1.2.1.7), encoded by NC_009089_1_2292.
- H2O + NADP + p-Tolualdehyde ⇌ 2 H+ + NADPH + Toluate in the cytosol. p-Methylbenzaldehyde:NADP+ oxidoreductase (EC 1.2.1.28), encoded by NC_009089_1_2292.
- H2O + NAD + p-Tolualdehyde ⇌ 2 H+ + NADH + Toluate in the cytosol. Benzaldehyde dehydrogenase (EC 1.2.1.7), encoded by NC_009089_1_2292.
- H2O + NADP + o-Tolualdehyde ⇌ 2 H+ + NADPH + o-Toluate in the cytosol. rxn03934 (EC 1.2.1.28), encoded by NC_009089_1_2292.
- H2O + NADP + m-Tolualdehyde ⇌ 2 H+ + NADPH + m-toluate in the cytosol. rxn03935 (EC 1.2.1.28), encoded by NC_009089_1_2292.
- H2O + NAD + m-Tolualdehyde ⇌ 2 H+ + NADH + m-toluate in the cytosol. Benzaldehyde dehydrogenase (EC 1.2.1.7), encoded by NC_009089_1_2292.
- H2O + NADP + 3-Hydroxybenzaldehyde ⇌ 2 H+ + NADPH + 3-Hydroxybenzoate in the cytosol. 3-hydroxybenzaldehyde:NADP+ oxidoreductase (EC 1.2.1.7), encoded by NC_009089_1_2292.
- H2O + NAD + 3-Hydroxybenzaldehyde ⇌ 2 H+ + NADH + 3-Hydroxybenzoate in the cytosol. 3-hydroxybenzaldehyde:NAD+ oxidoreductase (EC 1.2.1.28), encoded by NC_009089_1_2292 or NC_009089_1_594.